One subsystem of AGORA2 Ruminococcaceae nov ERR1022299, a genome-scale metabolic model of Ruminococcaceae nov ERR1022299, version 2.01: 13 reactions and 1 gene.

reaction | equation | compartment | EC | gene rule | PMID
Hydroxybenzoate octaprenyltransferase | 4-hydroxybenzoate + all-trans-Octaprenyl diphosphate → 3-Octaprenyl-4-hydroxybenzoate + Diphosphate | cytosol | 2.5.1.39 | - | -
Octaprenyl-hydroxybenzoate decarboxylase | 3-Octaprenyl-4-hydroxybenzoate + H+ → 2-Octaprenylphenol + CO2 | cytosol | 4.1.1.- | - | -
2-Octaprenylphenol hydroxylase (anaerobic) | 2-Octaprenylphenol + 2 ATP + 3 H2O + NAD+ → 2-Octaprenyl-6-hydroxyphenol + 2 ADP + 3 H+ + NADH + 2 phosphate | cytosol | - | - | -
2-octaprenyl-6-hydroxyphenol methylase | 2-Octaprenyl-6-hydroxyphenol + S-Adenosyl-L-methionine → 2-Octaprenyl-6-methoxyphenol + S-Adenosyl-L-homocysteine + H+ | cytosol | 2.1.1.222, 2.1.1.64 | - | -
2-octaprenyl-6-methoxyphenol hydroxylase (anaerobic) | 2-Octaprenyl-6-methoxyphenol + 2 ATP + 3 H2O + NAD+ → 2-Octaprenyl-6-methoxy-1,4-benzoquinol + 2 ADP + 3 H+ + NADH + 2 phosphate | cytosol | 1.14.13.- | - | -
2-Octaprenyl-6-methoxy-benzoquinol methylase | 2-Octaprenyl-6-methoxy-1,4-benzoquinol + S-Adenosyl-L-methionine → 2-Octaprenyl-3-methyl-6-methoxy- 1,4-benzoquinol + S-Adenosyl-L-homocysteine + H+ | cytosol | 2.1.1.201 | - | -
2-Octaprenyl-3-methyl-6-methoxy-1,4-benzoquinol hydroxylase (anaerobic) | 2-Octaprenyl-3-methyl-6-methoxy- 1,4-benzoquinol + 2 ATP + 3 H2O + NAD+ → 2-Octaprenyl-3-methyl-5-hydroxy-6-methoxy-1,4-benzoquinol + 2 ADP + 3 H+ + NADH + 2 phosphate | cytosol | 1.14.13.- | - | -
3-Dimethylubiquinonol 3-methyltransferase | 2-Octaprenyl-3-methyl-5-hydroxy-6-methoxy-1,4-benzoquinol + S-Adenosyl-L-methionine → S-Adenosyl-L-homocysteine + H+ + Ubiquinol-8 | cytosol | 2.1.1.64 | - | -
S-adenosylmethione:2-demthylmenaquinone methyltransferase (menaquinone 7), reversed | S-Adenosyl-L-homocysteine + H+ + Menaquinone 7 → 2-Demethylmenaquinone 7 + S-Adenosyl-L-methionine | cytosol | 2.1.1.163 | - | -
1,4-dihydroxy-2-naphthoate polyprenyltransferase | 2-Demethylmenaquinone 7 + CO2 + NADH + Diphosphate → 1,4-Dihydroxy-2-naphthoate + all-trans-Heptaprenyl diphosphate + NAD+ | cytosol | 2.5.1.74 | - | -
1,4-dihydroxy-2-naphthoate octaprenyltransferase | 1,4-Dihydroxy-2-naphthoate + H+ + all-trans-Octaprenyl diphosphate → 2-Demethylmenaquinol 8 + CO2 + Diphosphate | cytosol | 2.5.1.74 | - | -
S-adenosylmethione:2-demthylmenaquinone methyltransferase (menaquinone 8) | 2-Demethylmenaquinone 8 + S-Adenosyl-L-methionine → S-Adenosyl-L-homocysteine + H+ + Menaquinone 8 | cytosol | - | ERR1022299.contigs.RAST.CDS.312 | -
2-heptaprenyl-1,4-naphthoquinone methyltransferase (EC 2.1.1.163) | S-Adenosyl-L-methionine + Demethylphylloquinone ⇌ S-Adenosyl-L-homocysteine + H+ + phylloquinone | cytosol | 2.1.1.- | ERR1022299.contigs.RAST.CDS.312 | -

Subsystem: Ubiquinone and other terpenoid-quinone biosynthesis